One subsystem of Fischerella-sp-NIES-3754 (paromita98/RECONSTRUCTION-OF-GENOME-SCALE-METABOLIC-MODEL), a genome-scale metabolic model of an organism or community that the file does not name: 3 reactions and 1 gene.

reaction | equation | compartment | EC | gene rule | PMID
Acetate:CoA ligase (AMP-forming) | ATP + CoA + Acetate → PPi + H+ + AMP + Acetyl-CoA | cytosol | 6.2.1.1 | NZ_AP017305_1_3701552_3703498 | -
ATP:acetate adenylyltransferase | ATP + Acetate → PPi + Acetyl adenylate | cytosol | 6.2.1.1 | NZ_AP017305_1_3701552_3703498 | -
acetyl adenylate:CoA acetyltransferase | CoA + Acetyl adenylate → H+ + AMP + Acetyl-CoA | cytosol | 6.2.1.1 | NZ_AP017305_1_3701552_3703498 | -

Subsystem: lupulone and humulone biosynthesis